# Teichoic acid biosynthesis - Listeria ivanovii subsp. ivanovii WSLC 3010
KEGG pathway lii00552
Organism: Listeria ivanovii subsp. ivanovii WSLC 3010 (Prokaryotes > Bacteria > Bacilli > Listeria)
Projected from a reference pathway through KEGG orthologs, so not all of it need apply to this organism.
Class: Metabolism > Glycan biosynthesis and metabolism

[Reactions]
  D-Alanine + (DAG)1 (Glc)2 (GlcNAc)1 (Gro)2 (*)1 (P)2 => (Ala)1 (DAG)1 (Glc)2 (GlcNAc)1 (Gro)2 (*)1 (P)2. ATP + D-Alanine + G13185 <=> AMP + Diphosphate + G13186 (R12812, EC 6.1.1.13). Catalysed by D-alanine--poly(phosphoribitol) ligase subunit 1: JL52_04925; membrane protein involved in D-alanine export: JL52_04920; D-alanine transfer protein: JL52_04910; D-alanine--poly(phosphoribitol) ligase subunit 2: JL52_04915.
  UDP-D-galactose + di-trans,poly-cis-Undecaprenyl phosphate => Und-P-Gal. UDP-D-galactose + di-trans,poly-cis-Undecaprenyl phosphate <=> UDP + Und-P-Gal (R12814). Catalysed by lipoteichoic acid polyisoprenyl-phosphate galactosyltransferase: JL52_04690.
  Und-P-Gal + Polyglycerolphosphate lipoteichoic acid => (DAG)1 (Gal)2 (Glc)1 (Gro)2 (*)1 (P)2. n Und-P-Gal + Polyglycerolphosphate lipoteichoic acid <=> n di-trans,poly-cis-Undecaprenyl phosphate + G13192 (R12815). Catalysed by lipoteichoic acid galactosyltransferase: JL52_03095.
  D-Alanine + (DAG)1 (Gal)2 (Glc)1 (Gro)2 (*)1 (P)2 => (Ala)1 (DAG)1 (Gal)2 (Glc)1 (Gro)2 (*)1 (P)2. ATP + D-Alanine + G13192 <=> AMP + Diphosphate + G13193 (R12904, EC 6.1.1.13). Catalysed by D-alanine--poly(phosphoribitol) ligase subunit 1: JL52_04925; membrane protein involved in D-alanine export: JL52_04920; D-alanine transfer protein: JL52_04910; D-alanine--poly(phosphoribitol) ligase subunit 2: JL52_04915.
  UDP-N-acetyl-D-glucosamine + di-trans,poly-cis-Undecaprenyl phosphate => N-Acetyl-alpha-D-glucosaminyl-diphospho-ditrans,octacis-undecaprenol. UDP-N-acetyl-D-glucosamine + di-trans,poly-cis-Undecaprenyl phosphate <=> N-Acetyl-alpha-D-glucosaminyl-diphospho-ditrans,octacis-undecaprenol + UMP (R12859, EC 2.7.8.33). Catalysed by UDP-GlcNAc:undecaprenyl-phosphate/decaprenyl-phosphate GlcNAc-1-phosphate transferase: JL52_04850, JL52_12810.
  N-Acetyl-alpha-D-glucosaminyl-diphospho-ditrans,octacis-undecaprenol + UDP-N-acetyl-D-mannosamine => N-Acetyl-beta-D-mannosaminyl-(1->4)-N-acetyl-alpha-D-glucosaminyl-diphospho-ditrans,octacis-undecaprenol. UDP-N-acetyl-D-mannosamine + N-Acetyl-alpha-D-glucosaminyl-diphospho-ditrans,octacis-undecaprenol <=> N-Acetyl-beta-D-mannosaminyl-(1->4)-N-acetyl-alpha-D-glucosaminyl-diphospho-ditrans,octacis-undecaprenol + UDP (R06129, EC 2.4.1.187). Catalysed by N-acetylglucosaminyldiphosphoundecaprenol N-acetyl-beta-D-mannosaminyltransferase: JL52_12820.
  N-Acetyl-beta-D-mannosaminyl-(1->4)-N-acetyl-alpha-D-glucosaminyl-diphospho-ditrans,octacis-undecaprenol + CDP-glycerol => 4-O-[(2R)-1-Glycerophospho]-N-acetyl-beta-D-mannosaminyl-(1->4)-N-acetyl-alpha-D-glucosaminyl-diphospho-ditrans,octacis-undecaprenol. CDP-glycerol + N-Acetyl-beta-D-mannosaminyl-(1->4)-N-acetyl-alpha-D-glucosaminyl-diphospho-ditrans,octacis-undecaprenol <=> CMP + 4-O-[(2R)-1-Glycerophospho]-N-acetyl-beta-D-mannosaminyl-(1->4)-N-acetyl-alpha-D-glucosaminyl-diphospho-ditrans,octacis-undecaprenol (R12860, EC 2.7.8.44). Catalysed by teichoic acid glycerol-phosphate primase: JL52_05480.
  CDP-glycerol + 4-O-[(2R)-1-Glycerophospho]-N-acetyl-beta-D-mannosaminyl-(1->4)-N-acetyl-alpha-D-glucosaminyl-diphospho-ditrans,octacis-undecaprenol => PolyGroP-WTA. n CDP-glycerol + 4-O-[(2R)-1-Glycerophospho]-N-acetyl-beta-D-mannosaminyl-(1->4)-N-acetyl-alpha-D-glucosaminyl-diphospho-ditrans,octacis-undecaprenol <=> n CMP + PolyGroP-WTA (R12861, EC 2.7.8.12). Catalysed by CDP-glycerol glycerophosphotransferase: JL52_05475.
  D-Alanine + alpha-Glycosylated WTA => (Ala)1 (Glc)1 (GlcNAc)1 (Gro)2 (ManNAc)1 (*)1 (P)2 (PP-Und)1. ATP + D-Alanine + alpha-Glycosylated WTA <=> AMP + Diphosphate + G13180 (R12863, EC 6.1.1.13). Catalysed by D-alanine--poly(phosphoribitol) ligase subunit 1: JL52_04925; membrane protein involved in D-alanine export: JL52_04920; D-alanine transfer protein: JL52_04910; D-alanine--poly(phosphoribitol) ligase subunit 2: JL52_04915.
  CDP-ribitol + Und-PP-GlcNAc-ManNAc-GroP-RboP => PolyRboP-WTA. n CDP-ribitol + Und-PP-GlcNAc-ManNAc-GroP-RboP <=> n CMP + PolyRboP-WTA (R12865, EC 2.7.8.47). Catalysed by CDP-ribitol ribitolphosphotransferase / teichoic acid ribitol-phosphate polymerase: JL52_05455.
  D-Alanine + beta-Glycosylated WTA => (Ala)1 (Glc)1 (GlcNAc)1 (Gro)1 (ManNAc)1 (Rib-ol)2 (*)1 (P)3 (PP-Und)1. ATP + D-Alanine + beta-Glycosylated WTA <=> AMP + Diphosphate + G13171 (R12867, EC 6.1.1.13). Catalysed by D-alanine--poly(phosphoribitol) ligase subunit 1: JL52_04925; membrane protein involved in D-alanine export: JL52_04920; D-alanine transfer protein: JL52_04910; D-alanine--poly(phosphoribitol) ligase subunit 2: JL52_04915.
  (GlcNAc)1 (Gro)2 (ManNAc)1 (P)2 (PP-Und)1 + CDP-ribitol => (GlcNAc)1 (Gro)2 (ManNAc)1 (Rib-ol)1 (*)1 (P)3 (PP-Und)1. n CDP-ribitol + G13172 <=> n CMP + G13173 (R12869, EC 2.7.8.14). Catalysed by CDP-ribitol ribitolphosphotransferase / teichoic acid ribitol-phosphate polymerase: JL52_05455.
  D-Alanine + alpha-O-GlcNAcylated WTA => (Ala)1 (GlcNAc)2 (Gro)2 (ManNAc)1 (Rib-ol)1 (*)1 (P)3 (PP-Und)1. ATP + D-Alanine + alpha-O-GlcNAcylated WTA <=> AMP + Diphosphate + G13175 (R12871, EC 6.1.1.13). Catalysed by D-alanine--poly(phosphoribitol) ligase subunit 1: JL52_04925; membrane protein involved in D-alanine export: JL52_04920; D-alanine transfer protein: JL52_04910; D-alanine--poly(phosphoribitol) ligase subunit 2: JL52_04915.
  D-Alanine + beta-O-GlcNAcylated WTA => (Ala)1 (GlcNAc)2 (Gro)2 (ManNAc)1 (Rib-ol)1 (*)1 (P)3 (PP-Und)1. ATP + D-Alanine + beta-O-GlcNAcylated WTA <=> AMP + Diphosphate + G13177 (R12873, EC 6.1.1.13). Catalysed by D-alanine--poly(phosphoribitol) ligase subunit 1: JL52_04925; membrane protein involved in D-alanine export: JL52_04920; D-alanine transfer protein: JL52_04910; D-alanine--poly(phosphoribitol) ligase subunit 2: JL52_04915.
  D-Alanine + (GlcNAc)2 (Gro)2 (ManNAc)1 (Rib-ol)1 (*)1 (P)3 (PP-Und)1 => (Ala)1 (GlcNAc)2 (Gro)2 (ManNAc)1 (Rib-ol)1 (*)1 (P)3 (PP-Und)1. ATP + D-Alanine + G13178 <=> AMP + Diphosphate + G13179 (R12875, EC 6.1.1.13). Catalysed by D-alanine--poly(phosphoribitol) ligase subunit 1: JL52_04925; membrane protein involved in D-alanine export: JL52_04920; D-alanine transfer protein: JL52_04910; D-alanine--poly(phosphoribitol) ligase subunit 2: JL52_04915.
  Phosphatidylglycerol + Glc2-DAG => GroP-Glc2DAG. Phosphatidylglycerol + Glc2-DAG <=> 1,2-Diacyl-sn-glycerol + GroP-Glc2DAG (R12900, EC 2.7.8.20). Catalysed by lipoteichoic acid synthase: JL52_04660.
  Phosphatidylglycerol + GroP-Glc2DAG => Polyglycerolphosphate lipoteichoic acid. n Phosphatidylglycerol + GroP-Glc2DAG <=> n 1,2-Diacyl-sn-glycerol + Polyglycerolphosphate lipoteichoic acid (R12901). Catalysed by lipoteichoic acid synthase: JL52_04660.
  UDP-D-glucose + 1,2-Diacyl-sn-glycerol => alpha-Glc-DAG. UDP-D-glucose + 1,2-Diacyl-sn-glycerol <=> UDP + alpha-Glc-DAG (R12902, EC 2.4.1.337). Catalysed by 1,2-diacylglycerol 3-alpha-glucosyltransferase: JL52_13010.
  UDP-D-galactose + alpha-Glc-DAG => GalGlc-DAG. UDP-D-galactose + alpha-Glc-DAG <=> UDP + GalGlc-DAG (R12903, EC 2.4.1.-). Catalysed by 1,2-diacylglycerol-3-alpha-glucose alpha-1,2-galactosyltransferase: JL52_13005.
  Phosphatidylglycerol + GalGlc-DAG => GroP-Gal-Glc-DAG. Phosphatidylglycerol + GalGlc-DAG <=> 1,2-Diacyl-sn-glycerol + GroP-Gal-Glc-DAG (R12810). Catalysed by lipoteichoic acid primase: JL52_03235.
  Phosphatidylglycerol + GroP-Gal-Glc-DAG => Polyglycerolphosphate lipoteichoic acid. n Phosphatidylglycerol + GroP-Gal-Glc-DAG <=> n 1,2-Diacyl-sn-glycerol + Polyglycerolphosphate lipoteichoic acid (R12813). Catalysed by lipoteichoic acid synthase: JL52_04660.

[Other genes on the map]
  JL52_02140: transcriptional regulator [K01005; EC 2.7.8.-]
  JL52_05180: LytR family transcriptional regulator [K01005; EC 2.7.8.-]
  JL52_12805: transcriptional regulator [K01005; EC 2.7.8.-]
  JL52_13935: membrane protein [K01005; EC 2.7.8.-]
